Biosynthesis of cofactors - Agrococcus sp. Marseille-Q4369
KEGG pathway agro01240
Organism: Agrococcus sp. Marseille-Q4369 (Prokaryotes > Bacteria > Actinomycetota > Agrococcus)
Genes are placed on KEGG's reference pathway by orthology. The organism may not use every step.
Class: Pathway map

Pyrimidine ribonucleotide biosynthesis, UMP => UDP/UTP,CDP/CTP (module M00052, complete in this genome):
(1) UMP <=> UDP. ATP + UMP <=> ADP + UDP (R00158, EC 2.7.4.22). Catalysed by uridylate kinase: JSQ78_01040.
(2) UDP <=> UTP. ATP + UDP <=> ADP + UTP (R00156, EC 2.7.4.6). Catalysed by nucleoside-diphosphate kinase: ndk (JSQ78_03440).
(3) UTP => CTP. ATP + UTP + Ammonia <=> ADP + Orthophosphate + CTP (R00571, EC 6.3.4.2). Catalysed by CTP synthase: JSQ78_04215. Alternatively: ATP + UTP + L-Glutamine + H2O <=> ADP + Orthophosphate + CTP + L-Glutamate (R00573, EC 6.3.4.2). Catalysed by CTP synthase: JSQ78_04215.
(4) CTP <=> CDP. ATP + CDP <=> ADP + CTP (R00570, EC 2.7.4.6). Catalysed by nucleoside-diphosphate kinase: ndk.

Coenzyme A biosynthesis, pantothenate => CoA (module M00120, complete in this genome):
(1) Pantothenate => D-4'-Phosphopantothenate. ATP + Pantothenate <=> ADP + D-4'-Phosphopantothenate (R03018, EC 2.7.1.33). Catalysed by type I pantothenate kinase: JSQ78_06840.
(2) D-4'-Phosphopantothenate => (R)-4'-Phosphopantothenoyl-L-cysteine. CTP + D-4'-Phosphopantothenate + L-Cysteine <=> CMP + Diphosphate + (R)-4'-Phosphopantothenoyl-L-cysteine (R04231, EC 6.3.2.5). Catalysed by phosphopantothenoylcysteine decarboxylase / phosphopantothenate---cysteine ligase: coaBC (JSQ78_02245).
(3) (R)-4'-Phosphopantothenoyl-L-cysteine => Pantetheine 4'-phosphate. (R)-4'-Phosphopantothenoyl-L-cysteine <=> Pantetheine 4'-phosphate + CO2 (R03269, EC 4.1.1.36). Catalysed by phosphopantothenoylcysteine decarboxylase / phosphopantothenate---cysteine ligase: coaBC.
(4) Pantetheine 4'-phosphate => Dephospho-CoA. ATP + Pantetheine 4'-phosphate <=> Diphosphate + Dephospho-CoA (R03035, EC 2.7.7.3). Catalysed by pantetheine-phosphate adenylyltransferase: coaD (JSQ78_05255).
(5) Dephospho-CoA => CoA. ATP + Dephospho-CoA <=> ADP + CoA (R00130, EC 2.7.1.24). Catalysed by dephospho-CoA kinase: JSQ78_02410.

Adenine ribonucleotide biosynthesis, IMP => ADP,ATP (module M00049, complete in this genome):
(1) IMP => N6-(1,2-Dicarboxyethyl)-AMP. GTP + IMP + L-Aspartate <=> GDP + Orthophosphate + N6-(1,2-Dicarboxyethyl)-AMP (R01135, EC 6.3.4.4). Catalysed by adenylosuccinate synthase: JSQ78_10795.
(2) N6-(1,2-Dicarboxyethyl)-AMP => AMP. N6-(1,2-Dicarboxyethyl)-AMP <=> Fumarate + AMP (R01083, EC 4.3.2.2). Catalysed by adenylosuccinate lyase: purB (JSQ78_08820).
(3) AMP => ADP. ATP + AMP <=> 2 ADP (R00127, EC 2.7.4.3). Catalysed by adenylate kinase: JSQ78_07005.
(4) ADP => ATP. ATP + NDP <=> ADP + Nucleoside triphosphate (R00331, EC 2.7.4.6). Catalysed by nucleoside-diphosphate kinase: ndk.

Riboflavin biosynthesis, plants and bacteria, GTP => riboflavin/FMN/FAD (module M00125, partly present):
(1) GTP => 2,5-Diamino-6-(5-phospho-D-ribosylamino)pyrimidin-4(3H)-one. GTP + 4 H2O <=> Formate + 2,5-Diamino-6-(5-phospho-D-ribosylamino)pyrimidin-4(3H)-one + 2 Orthophosphate (R00425, EC 3.5.4.25). Catalysed by 3,4-dihydroxy 2-butanone 4-phosphate synthase / GTP cyclohydrolase II: ribB (JSQ78_12010).
(2) 2,5-Diamino-6-(5-phospho-D-ribosylamino)pyrimidin-4(3H)-one => 5-Amino-6-(5'-phosphoribosylamino)uracil. 2,5-Diamino-6-(5-phospho-D-ribosylamino)pyrimidin-4(3H)-one + H2O <=> 5-Amino-6-(5'-phosphoribosylamino)uracil + Ammonia (R03459, EC 3.5.4.26). Catalysed by diaminohydroxyphosphoribosylaminopyrimidine deaminase / 5-amino-6-(5-phosphoribosylamino)uracil reductase: ribD (JSQ78_12020).
(3) 5-Amino-6-(5'-phosphoribosylamino)uracil => 5-Amino-6-(5'-phospho-D-ribitylamino)uracil. 5-Amino-6-(5'-phospho-D-ribitylamino)uracil + NADP+ <=> 5-Amino-6-(5'-phosphoribosylamino)uracil + NADPH + H+ (R03458, EC 1.1.1.193). Catalysed by diaminohydroxyphosphoribosylaminopyrimidine deaminase / 5-amino-6-(5-phosphoribosylamino)uracil reductase: ribD.
(4) 5-Amino-6-(5'-phospho-D-ribitylamino)uracil => 5-Amino-6-(1-D-ribitylamino)uracil. Reaction R07280. No gene is listed for this step.
(5) New starting compound: D-Ribulose 5-phosphate => L-3,4-Dihydroxybutan-2-one 4-phosphate. D-Ribulose 5-phosphate <=> L-3,4-Dihydroxybutan-2-one 4-phosphate + Formate (R07281, EC 4.1.99.12). Catalysed by 3,4-dihydroxy 2-butanone 4-phosphate synthase / GTP cyclohydrolase II: ribB.
(6) 5-Amino-6-(1-D-ribitylamino)uracil + L-3,4-Dihydroxybutan-2-one 4-phosphate => 6,7-Dimethyl-8-(D-ribityl)lumazine. 5-Amino-6-(1-D-ribitylamino)uracil + L-3,4-Dihydroxybutan-2-one 4-phosphate <=> 6,7-Dimethyl-8-(D-ribityl)lumazine + 2 H2O + Orthophosphate (R04457, EC 2.5.1.78). Catalysed by 6,7-dimethyl-8-ribityllumazine synthase: JSQ78_12005.
(7) 6,7-Dimethyl-8-(D-ribityl)lumazine => Riboflavin. 2 6,7-Dimethyl-8-(D-ribityl)lumazine <=> Riboflavin + 5-Amino-6-(1-D-ribitylamino)uracil (R00066, EC 2.5.1.9). Catalysed by riboflavin synthase: JSQ78_12015.
(8) Riboflavin => FMN. ATP + Riboflavin <=> ADP + FMN (R00549, EC 2.7.1.26). Catalysed by riboflavin kinase / FMN adenylyltransferase: JSQ78_04625.
(9) FMN => FAD. ATP + FMN <=> Diphosphate + FAD (R00161, EC 2.7.7.2). Catalysed by riboflavin kinase / FMN adenylyltransferase: JSQ78_04625.

Heme biosynthesis, plants and bacteria, glutamate => heme (module M00121, partly present):
(1) L-Glutamate => L-Glutamyl-tRNA(Glu). tRNA(Glu) + L-Glutamate + ATP <=> L-Glutamyl-tRNA(Glu) + Diphosphate + AMP (R05578, EC 6.1.1.17). Catalysed by glutamyl-tRNA synthetase: JSQ78_13025.
(2) L-Glutamyl-tRNA(Glu) => (S)-4-Amino-5-oxopentanoate. L-Glutamyl-tRNA(Glu) + NADPH + H+ <=> (S)-4-Amino-5-oxopentanoate + tRNA(Glu) + NADP+ (R04109, EC 1.2.1.70). Catalysed by glutamyl-tRNA reductase: JSQ78_09285.
(3) (S)-4-Amino-5-oxopentanoate => 5-Aminolevulinate. 5-Aminolevulinate <=> (S)-4-Amino-5-oxopentanoate (R02272, EC 5.4.3.8). Catalysed by glutamate-1-semialdehyde 2,1-aminomutase: hemL (JSQ78_09360).
(4) 5-Aminolevulinate => Porphobilinogen. 2 5-Aminolevulinate <=> Porphobilinogen + 2 H2O (R00036, EC 4.2.1.24). Catalysed by porphobilinogen synthase: hemB (JSQ78_09355).
(5) Porphobilinogen => Hydroxymethylbilane. 4 Porphobilinogen + H2O <=> Hydroxymethylbilane + 4 Ammonia (R00084, EC 2.5.1.61). Catalysed by hydroxymethylbilane synthase: hemC (JSQ78_09325).
(6) Hydroxymethylbilane => Uroporphyrinogen III. Reaction R03165. No gene is listed for this step.
(7) Uroporphyrinogen III => Coproporphyrinogen III. Uroporphyrinogen III <=> Coproporphyrinogen III + 4 CO2 (R03197, EC 4.1.1.37). Catalysed by uroporphyrinogen decarboxylase: hemE (JSQ78_09305).
(8) Coproporphyrinogen III => Protoporphyrinogen IX. Reaction R03220 or R06895. No gene is listed for this step.
(9) Protoporphyrinogen IX => Protoporphyrin. Protoporphyrinogen IX + 3 Oxygen <=> Protoporphyrin + 3 Hydrogen peroxide (R03222, EC 1.3.3.4). Catalysed by protoporphyrinogen/coproporphyrinogen III oxidase: hemG (JSQ78_09310).
(10) Protoporphyrin => Heme. Protoporphyrin + Fe2+ <=> Heme + 2 H+ (R00310, EC 4.98.1.1). Catalysed by protoporphyrin/coproporphyrin ferrochelatase: JSQ78_09320.

De novo pyrimidine biosynthesis, glutamine (+ PRPP) => UMP (module M00051, partly present):
(1) L-Glutamine => Carbamoyl phosphate. 2 ATP + L-Glutamine + HCO3- + H2O <=> 2 ADP + Orthophosphate + L-Glutamate + Carbamoyl phosphate (R00575, EC 6.3.5.5). Catalysed by carbamoyl-phosphate synthase large subunit: carB (JSQ78_02225); carbamoyl-phosphate synthase small subunit: carA (JSQ78_02220).
(2) Carbamoyl phosphate => N-Carbamoyl-L-aspartate. Carbamoyl phosphate + L-Aspartate <=> Orthophosphate + N-Carbamoyl-L-aspartate (R01397, EC 2.1.3.2). Catalysed by aspartate carbamoyltransferase catalytic subunit: JSQ78_02205.
(3) N-Carbamoyl-L-aspartate => (S)-Dihydroorotate. (S)-Dihydroorotate + H2O <=> N-Carbamoyl-L-aspartate (R01993, EC 3.5.2.3). Catalysed by dihydroorotase: JSQ78_02210, JSQ78_08065.
(4) (S)-Dihydroorotate => Orotate. (S)-Dihydroorotate + Quinone <=> Orotate + Hydroquinone (R01868, EC 1.3.5.2). Catalysed by dihydroorotate dehydrogenase: JSQ78_03740. Alternatively: (S)-Dihydroorotate + NAD+ <=> Orotate + H+ + NADH (R01869, EC 1.3.1.14). Catalysed by dihydroorotate dehydrogenase electron transfer subunit: JSQ78_08070; dihydroorotate dehydrogenase (NAD+) catalytic subunit: JSQ78_08090.
(5) Orotate + 5-Phospho-alpha-D-ribose 1-diphosphate => Orotidine 5'-phosphate. Orotidine 5'-phosphate + Diphosphate <=> Orotate + 5-Phospho-alpha-D-ribose 1-diphosphate (R01870, EC 2.4.2.10). Catalysed by orotate phosphoribosyltransferase: JSQ78_10660.
(6) Orotidine 5'-phosphate => UMP. Orotidine 5'-phosphate <=> UMP + CO2 (R00965, EC 4.1.1.23). Catalysed by orotidine-5'-phosphate decarboxylase: pyrF (JSQ78_02230).

Menaquinone biosynthesis, chorismate (+ polyprenyl-PP) => menaquinol (module M00116, partly present):
(1) Chorismate <=> Isochorismate (R01717, EC 5.4.4.2). Catalysed by menaquinone-specific isochorismate synthase: JSQ78_11420.
(2) Isochorismate => 2-Succinyl-5-enolpyruvyl-6-hydroxy-3-cyclohexene-1-carboxylate. Isochorismate + 2-Oxoglutarate <=> 2-Succinyl-5-enolpyruvyl-6-hydroxy-3-cyclohexene-1-carboxylate + CO2 (R08165, EC 2.2.1.9). Catalysed by 2-succinyl-5-enolpyruvyl-6-hydroxy-3-cyclohexene-1-carboxylate synthase: menD (JSQ78_11400).
(3) 2-Succinyl-5-enolpyruvyl-6-hydroxy-3-cyclohexene-1-carboxylate => (1R,6R)-6-Hydroxy-2-succinylcyclohexa-2,4-diene-1-carboxylate. Reaction R08166. No gene is listed for this step.
(4) (1R,6R)-6-Hydroxy-2-succinylcyclohexa-2,4-diene-1-carboxylate => 2-Succinylbenzoate. 2-Succinylbenzoate + H2O <=> (1R,6R)-6-Hydroxy-2-succinylcyclohexa-2,4-diene-1-carboxylate (R04031, EC 4.2.1.113). Catalysed by o-succinylbenzoate synthase: JSQ78_11340.
(5) 2-Succinylbenzoate => 2-Succinylbenzoyl-CoA. ATP + 2-Succinylbenzoate + CoA <=> AMP + Diphosphate + 2-Succinylbenzoyl-CoA (R04030, EC 6.2.1.26). Catalysed by o-succinylbenzoate---CoA ligase: JSQ78_11380.
(6) 2-Succinylbenzoyl-CoA => 1,4-Dihydroxy-2-naphthoyl-CoA. 2-Succinylbenzoyl-CoA <=> 1,4-Dihydroxy-2-naphthoyl-CoA + H2O (R07263, EC 4.1.3.36). Catalysed by naphthoate synthase: JSQ78_11375.
(7) 1,4-Dihydroxy-2-naphthoyl-CoA => 1,4-Dihydroxy-2-naphthoate. Reaction R07262. No gene is listed for this step.
(8) 1,4-Dihydroxy-2-naphthoate + all-trans-Polyprenyl diphosphate => Demethylmenaquinol. all-trans-Polyprenyl diphosphate + 1,4-Dihydroxy-2-naphthoate <=> Demethylmenaquinol + Diphosphate + CO2 (R10757, EC 2.5.1.74). Catalysed by 1,4-dihydroxy-2-naphthoate polyprenyltransferase: JSQ78_11385.
(9) Demethylmenaquinol => Menaquinol. Demethylmenaquinol + S-Adenosyl-L-methionine <=> Menaquinol + S-Adenosyl-L-homocysteine (R09736, EC 2.1.1.163). Catalysed by demethylmenaquinone methyltransferase / 2-methoxy-6-polyprenyl-1,4-benzoquinol methylase: JSQ78_11425.

Heme biosynthesis, bacteria, glutamyl-tRNA => coproporphyrin III => heme (module M00926, partly present):
(1) L-Glutamyl-tRNA(Glu) => (S)-4-Amino-5-oxopentanoate. Reaction R04109 (JSQ78_09285), as in step 2 of module M00121.
(2) (S)-4-Amino-5-oxopentanoate => 5-Aminolevulinate. Reaction R02272 (hemL), as in step 3 of module M00121.
(3) 5-Aminolevulinate => Porphobilinogen. Reaction R00036 (hemB), as in step 4 of module M00121.
(4) Porphobilinogen => Hydroxymethylbilane. Reaction R00084 (hemC), as in step 5 of module M00121.
(5) Hydroxymethylbilane => Uroporphyrinogen III. Reaction R03165. No gene is listed for this step.
(6) Uroporphyrinogen III => Coproporphyrinogen III. Reaction R03197 (hemE), as in step 7 of module M00121.
(7) Coproporphyrinogen III => Coproporphyrin III. Coproporphyrinogen III + 3 Oxygen <=> Coproporphyrin III + 3 Hydrogen peroxide (R04178, EC 1.3.3.15). Catalysed by protoporphyrinogen/coproporphyrinogen III oxidase: hemG.
(8) Coproporphyrin III => Fe-coproporphyrin III. Fe-coproporphyrin III + 2 H+ <=> Coproporphyrin III + Fe2+ (R11329, EC 4.99.1.9). Catalysed by protoporphyrin/coproporphyrin ferrochelatase: JSQ78_09320.
(9) Fe-coproporphyrin III => Heme. Reaction R11522. No gene is listed for this step.

Pantothenate biosynthesis, valine/L-aspartate => pantothenate (module M00119, partly present):
(1) L-Valine <=> 3-Methyl-2-oxobutanoic acid. L-Valine + 2-Oxoglutarate <=> 3-Methyl-2-oxobutanoic acid + L-Glutamate (R01214, EC 2.6.1.42). Catalysed by branched-chain amino acid aminotransferase: JSQ78_13005.
(2) 3-Methyl-2-oxobutanoic acid => 2-Dehydropantoate. 5,10-Methylenetetrahydrofolate + 3-Methyl-2-oxobutanoic acid + H2O <=> Tetrahydrofolate + 2-Dehydropantoate (R01226, EC 2.1.2.11). Catalysed by 3-methyl-2-oxobutanoate hydroxymethyltransferase: panB (JSQ78_01760).
(3) 2-Dehydropantoate => (R)-Pantoate. (R)-Pantoate + NADP+ <=> 2-Dehydropantoate + NADPH + H+ (R02472, EC 1.1.1.169). Catalysed by 2-dehydropantoate 2-reductase: JSQ78_04645.
(4) New starting compound: L-Aspartate => beta-Alanine. Reaction R00489. No gene is listed for this step.
(5) (R)-Pantoate + beta-Alanine => Pantothenate. ATP + (R)-Pantoate + beta-Alanine <=> AMP + Diphosphate + Pantothenate (R02473, EC 6.3.2.1). Catalysed by pantoate--beta-alanine ligase: JSQ78_07485.

C1-unit interconversion, prokaryotes (module M00140, partly present):
(1) Tetrahydrofolate => 5,10-Methylenetetrahydrofolate. 5,10-Methylenetetrahydrofolate + Glycine + H2O <=> Tetrahydrofolate + L-Serine (R00945, EC 2.1.2.1). Catalysed by glycine hydroxymethyltransferase: JSQ78_06490.
(2) 5,10-Methylenetetrahydrofolate <=> 5,10-Methenyltetrahydrofolate. 5,10-Methylenetetrahydrofolate + NADP+ <=> 5,10-Methenyltetrahydrofolate + NADPH (R01220, EC 1.5.1.5). Catalysed by methylenetetrahydrofolate dehydrogenase (NADP+) / methenyltetrahydrofolate cyclohydrolase: JSQ78_06485.
(3) 5,10-Methenyltetrahydrofolate <=> 10-Formyltetrahydrofolate. 5,10-Methenyltetrahydrofolate + H2O <=> 10-Formyltetrahydrofolate + H+ (R01655, EC 3.5.4.9). Catalysed by methylenetetrahydrofolate dehydrogenase (NADP+) / methenyltetrahydrofolate cyclohydrolase: JSQ78_06485.
(4) 10-Formyltetrahydrofolate => Tetrahydrofolate. Reaction R00943. No gene is listed for this step.

Further reactions:
- Malonyl-[acp] methyl ester => 3-Ketoglutaryl-[acp] methyl ester. Malonyl-[acp] methyl ester + Malonyl-[acyl-carrier protein] <=> 3-Ketoglutaryl-[acp] methyl ester + CO2 + Acyl-carrier protein (R10115, EC 2.3.1.179). Catalysed by 3-oxoacyl-[acyl-carrier-protein] synthase II: JSQ78_01665.
- 3-Ketoglutaryl-[acp] methyl ester => 3-Hydroxyglutaryl-[acp] methyl ester. 3-Ketoglutaryl-[acp] methyl ester + NADPH + H+ <=> 3-Hydroxyglutaryl-[acp] methyl ester + NADP+ (R10116, EC 1.1.1.100). Catalysed by 3-oxoacyl-[acyl-carrier protein] reductase: fabG (JSQ78_02600).
- Glutaryl-[acp] methyl ester => 3-Ketopimeloyl-[acp] methyl ester. Glutaryl-[acp] methyl ester + Malonyl-[acyl-carrier protein] <=> 3-Ketopimeloyl-[acp] methyl ester + CO2 + Acyl-carrier protein (R10119, EC 2.3.1.179). Catalysed by 3-oxoacyl-[acyl-carrier-protein] synthase II: JSQ78_01665.
- 3-Ketopimeloyl-[acp] methyl ester => 3-Hydroxypimeloyl-[acp] methyl ester. 3-Ketopimeloyl-[acp] methyl ester + NADPH + H+ <=> 3-Hydroxypimeloyl-[acp] methyl ester + NADP+ (R10120, EC 1.1.1.100). Catalysed by 3-oxoacyl-[acyl-carrier protein] reductase: fabG.
- Thiamin monophosphate => Thiamin diphosphate. ATP + Thiamin monophosphate <=> ADP + Thiamin diphosphate (R00617, EC 2.7.4.16). Catalysed by thiamine-monophosphate kinase: thiL (JSQ78_05270).
- 2-Methoxy-6-all-trans-polyprenyl-1,4-benzoquinol => 5-Methoxy-2-methyl-3-(all-trans-polyprenyl)benzene-1,4-diol. S-Adenosyl-L-methionine + 2-Methoxy-6-all-trans-polyprenyl-1,4-benzoquinol <=> S-Adenosyl-L-homocysteine + 5-Methoxy-2-methyl-3-(all-trans-polyprenyl)benzene-1,4-diol (R09737, EC 2.1.1.201). Catalysed by demethylmenaquinone methyltransferase / 2-methoxy-6-polyprenyl-1,4-benzoquinol methylase: JSQ78_11425.
- L-Tryptophan => L-Formylkynurenine. L-Tryptophan + Oxygen <=> L-Formylkynurenine (R00678, EC 1.13.11.11). Catalysed by tryptophan 2,3-dioxygenase: JSQ78_04580.
- 3-Hydroxy-L-kynurenine => 3-Hydroxyanthranilate. 3-Hydroxy-L-kynurenine + H2O <=> 3-Hydroxyanthranilate + L-Alanine (R02668, EC 3.7.1.3). Catalysed by kynureninase: JSQ78_04570.
- Nicotinate D-ribonucleotide => Deamino-NAD+. ATP + Nicotinate D-ribonucleotide <=> Diphosphate + Deamino-NAD+ (R03005, EC 2.7.7.18). Catalysed by nicotinate-nucleotide adenylyltransferase: JSQ78_03385.
- Deamino-NAD+ => NAD+. ATP + Deamino-NAD+ + Ammonia <=> AMP + Diphosphate + NAD+ (R00189, EC 6.3.1.5). Catalysed by NAD+ synthase: nadE (JSQ78_08770).
- D-Fructose 6-phosphate => D-Mannose 6-phosphate. D-Mannose 6-phosphate <=> D-Fructose 6-phosphate (R00772, EC 5.3.1.8). Catalysed by mannose-6-phosphate isomerase: manA (JSQ78_12370).
- 6-(Hydroxymethyl)-7,8-dihydropterin => Dihydropteroate. 6-(Hydroxymethyl)-7,8-dihydropterin + 4-Aminobenzoate <=> Dihydropteroate + H2O (R03066, EC 2.5.1.15). Catalysed by dihydropteroate synthase: folP (JSQ78_07520).
- 6-Hydroxymethyl-7,8-dihydropterin diphosphate => Dihydropteroate. 6-Hydroxymethyl-7,8-dihydropterin diphosphate + 4-Aminobenzoate <=> Diphosphate + Dihydropteroate (R03067, EC 2.5.1.15). Catalysed by dihydropteroate synthase: folP.
- Dihydropteroate => Dihydrofolate. ATP + Dihydropteroate + L-Glutamate <=> ADP + Orthophosphate + Dihydrofolate (R02237, EC 6.3.2.12, 6.3.2.17). Catalysed by dihydrofolate synthase / folylpolyglutamate synthase: JSQ78_03450.
- Dihydrofolate <=> Tetrahydrofolate. Tetrahydrofolate + NAD+ <=> Dihydrofolate + NADH + H+ (R00936, EC 1.5.1.3). Catalysed by dihydrofolate reductase: JSQ78_04510.
- Dihydrofolate <=> Tetrahydrofolate. Tetrahydrofolate + NADP+ <=> Dihydrofolate + NADPH + H+ (R00939, EC 1.5.1.3). Catalysed by dihydrofolate reductase: JSQ78_04510.
- D-Glucose 1-phosphate => UDP-glucose. UTP + D-Glucose 1-phosphate <=> Diphosphate + UDP-glucose (R00289, EC 2.7.7.9). Catalysed by UTP--glucose-1-phosphate uridylyltransferase: galU (JSQ78_05835).
- UDP-glucose => UDP-glucuronate. UDP-glucose + H2O + 2 NAD+ <=> UDP-glucuronate + 2 NADH + 2 H+ (R00286, EC 1.1.1.22). Catalysed by UDPglucose 6-dehydrogenase: JSQ78_12255.
- 2-Oxo-3-hydroxy-4-phosphobutanoate <=> O-Phospho-4-hydroxy-L-threonine. O-Phospho-4-hydroxy-L-threonine + 2-Oxoglutarate <=> 2-Oxo-3-hydroxy-4-phosphobutanoate + L-Glutamate (R05085, EC 2.6.1.52). Catalysed by phosphoserine aminotransferase: JSQ78_06160.
- (2S)-2-Phospholactate => (2S)-Lactyl-2-diphospho-5'-guanosine. (2S)-2-Phospholactate + GTP <=> (2S)-Lactyl-2-diphospho-5'-guanosine + Diphosphate (R09397, EC 2.7.7.68). Catalysed by 2-phospho-L-lactate/phosphoenolpyruvate guanylyltransferase: cofC (JSQ78_05230).
- (2S)-Lactyl-2-diphospho-5'-guanosine + 7,8-Didemethyl-8-hydroxy-5-deazariboflavin => Coenzyme F420-0. 7,8-Didemethyl-8-hydroxy-5-deazariboflavin + (2S)-Lactyl-2-diphospho-5'-guanosine <=> Coenzyme F420-0 + GMP (R09398, EC 2.7.8.28). Catalysed by LPPG:FO 2-phospho-L-lactate transferase: cofD (JSQ78_05225).
- 3-Aminopropanal => beta-Alanine. 3-Aminopropanal + NAD+ + H2O <=> beta-Alanine + NADH + H+ (R00904, EC 1.2.1.3). Catalysed by aldehyde dehydrogenase (NAD+): JSQ78_00845, JSQ78_04615, JSQ78_08220.
- D-Ribose 5-phosphate + D-Glyceraldehyde 3-phosphate + L-Glutamine => Pyridoxal phosphate. D-Ribose 5-phosphate + D-Glyceraldehyde 3-phosphate + L-Glutamine <=> Pyridoxal phosphate + L-Glutamate + 3 H2O + Orthophosphate (R10089, EC 4.3.3.6). Catalysed by pyridoxal 5'-phosphate synthase pdxS subunit: pdxS (JSQ78_02045); pyridoxal 5'-phosphate synthase pdxT subunit: pdxT (JSQ78_02050).
- Chorismate => 4-Amino-4-deoxychorismate. Chorismate + L-Glutamine <=> 4-Amino-4-deoxychorismate + L-Glutamate (R01716, EC 2.6.1.85). Catalysed by para-aminobenzoate synthetase component II: JSQ78_09115; para-aminobenzoate synthetase: JSQ78_01365.
- 4-Amino-4-deoxychorismate => 4-Aminobenzoate. 4-Amino-4-deoxychorismate <=> 4-Aminobenzoate + Pyruvate (R05553, EC 4.1.3.38). Catalysed by 4-amino-4-deoxychorismate lyase: JSQ78_03480.
- Heme => Heme O. Heme + H2O + trans,trans-Farnesyl diphosphate <=> Heme O + Diphosphate (R07411, EC 2.5.1.141). Catalysed by heme o synthase: JSQ78_02510.
- Heme O => Heme A. Heme O + H2O + 2 Acceptor <=> Heme A + 2 Reduced acceptor (R07412, EC 1.17.99.9). Catalysed by heme a synthase: JSQ78_02520.
- GTP => 7,8-Dihydroneopterin 3'-triphosphate. GTP + H2O <=> 7,8-Dihydroneopterin 3'-triphosphate + Formate (R00424, EC 3.5.4.16). Catalysed by GTP cyclohydrolase IA: folE (JSQ78_07525).
- NAD+ => NADP+. ATP + NAD+ <=> ADP + NADP+ (R00104, EC 2.7.1.23). Catalysed by NAD+ kinase: JSQ78_04225.
- Dihydrofolate <=> Folate. Dihydrofolate + NAD+ <=> Folate + NADH + H+ (R02235, EC 1.5.1.3). Catalysed by dihydrofolate reductase: JSQ78_04510.
- Folate => Tetrahydrofolate. Tetrahydrofolate + 2 NAD+ <=> Folate + 2 NADH + 2 H+ (R00937, EC 1.5.1.3). Catalysed by dihydrofolate reductase: JSQ78_04510.
- Tetrahydrofolate <=> THF-L-glutamate. ATP + Tetrahydrofolate + L-Glutamate <=> ADP + Orthophosphate + THF-L-glutamate (R00942, EC 6.3.2.17). Catalysed by dihydrofolate synthase / folylpolyglutamate synthase: JSQ78_03450.
- Folate => Tetrahydrofolate. Tetrahydrofolate + 2 NADP+ <=> Folate + 2 NADPH + 2 H+ (R00940, EC 1.5.1.3). Catalysed by dihydrofolate reductase: JSQ78_04510.
- Dihydrofolate <=> Folate. Dihydrofolate + NADP+ <=> Folate + NADPH + H+ (R02236, EC 1.5.1.3). Catalysed by dihydrofolate reductase: JSQ78_04510.
- Enzyme N6-(dihydrolipoyl)lysine <=> Enzyme N6-(lipoyl)lysine. Enzyme N6-(dihydrolipoyl)lysine + NAD+ <=> Enzyme N6-(lipoyl)lysine + NADH + H+ (R07618, EC 1.8.1.4). Catalysed by dihydrolipoyl dehydrogenase: lpdA (JSQ78_01800).
- Pyridoxal <=> Pyridoxal phosphate. ATP + Pyridoxal <=> ADP + Pyridoxal phosphate (R00174, EC 2.7.1.35). Catalysed by pyridoxine kinase: pdxY (JSQ78_04160).
- L-Methionine => S-Adenosyl-L-methionine. Orthophosphate + Diphosphate + S-Adenosyl-L-methionine <=> ATP + L-Methionine + H2O (R00177, EC 2.5.1.6). Catalysed by S-adenosylmethionine synthetase: JSQ78_02250.
- Nicotinamide => Nicotinate. Nicotinamide + H2O <=> Nicotinate + Ammonia (R01268, EC 3.5.1.19). Catalysed by nicotinamidase/pyrazinamidase: JSQ78_11945.
- Nicotinate => Nicotinate D-ribonucleotide. Nicotinate D-ribonucleotide + Diphosphate + ADP + Orthophosphate <=> Nicotinate + 5-Phospho-alpha-D-ribose 1-diphosphate + ATP + H2O + H+ (R01724, EC 6.3.4.21). Catalysed by nicotinate phosphoribosyltransferase: JSQ78_00125.
- Pyridoxine <=> Pyridoxine phosphate. ATP + Pyridoxine <=> ADP + Pyridoxine phosphate (R01909, EC 2.7.1.35). Catalysed by pyridoxine kinase: pdxY.
- L-Cysteine => [Enzyme]-S-sulfanylcysteine. [Enzyme]-cysteine + L-Cysteine <=> [Enzyme]-S-sulfanylcysteine + L-Alanine (R07460, EC 2.8.1.7). Catalysed by cysteine desulfurase: JSQ78_01100.
- Octanoic acid => [Lipoyl-carrier protein E2]-N6-octanoyl-L-lysine. ATP + Octanoic acid + Lipoyl-carrier protein E2 <=> [Lipoyl-carrier protein E2]-N6-octanoyl-L-lysine + AMP + Diphosphate (R12429, EC 6.3.1.20). Catalysed by lipoate---protein ligase: JSQ78_07700.
- 7,8-Dihydrobiopterin => Tetrahydrobiopterin. Tetrahydrobiopterin + NADP+ <=> 7,8-Dihydrobiopterin + NADPH + H+ (R11765, EC 1.5.1.3). Catalysed by dihydrofolate reductase: JSQ78_04510.
- THF-polyglutamate <=> THF-polyglutamate. ATP + THF-polyglutamate(n) + L-Glutamate <=> ADP + Orthophosphate + THF-polyglutamate(n+1) (R04241, EC 6.3.2.17). Catalysed by dihydrofolate synthase / folylpolyglutamate synthase: JSQ78_03450.

Other genes on the map:
- folK (JSQ78_07515): 2-amino-4-hydroxy-6-hydroxymethyldihydropteridine diphosphokinase [K00950; EC 2.7.6.3]

Modules complete in this genome:
- Adenine ribonucleotide biosynthesis, IMP => ADP,ATP (M00049)
- Pyrimidine ribonucleotide biosynthesis, UMP => UDP/UTP,CDP/CTP (M00052)
- Coenzyme A biosynthesis, pantothenate => CoA (M00120)
- Pyridoxal phosphate biosynthesis, R5P + glyceraldehyde-3P + glutamine => pyridoxal-P (M00916)
